AGORA 1.03 Faecalibacterium prausnitzii A2-165: Aminosugar metabolism
Organism: Faecalibacterium prausnitzii A2-165
14 reactions and 13 genes.

reaction | equation | compartment | EC | gene rule | PMID
ACGAMK: N-Acetylglucosamine Kinase | N-acetyl-D-glucosamine + ATP => N-acetyl-D-glucosamine 6-phosphate(2-) + ADP + H+ | cytosol | 2.7.1.59 | - | -
ACGAMPM: Phosphoacetylglucosamine Mutase | N-acetyl-D-glucosamine 6-phosphate(2-) <=> N-Acetyl-D-glucosamine 1-phosphate | cytosol | 5.4.2.3 | g.1372.peg.2051 | -
UAGDP: UDP-N-Acetylglucosamine Diphosphorylase | N-Acetyl-D-glucosamine 1-phosphate + H+ + UTP => Diphosphate + UDP-N-acetyl-alpha-D-glucosamine(2-) | cytosol | 2.7.7.23 | 411483.3.peg.535 | -
UAG2E: UDP-N-acetylglucosamine 2-epimerase | UDP-N-acetyl-alpha-D-glucosamine(2-) <=> UDP-N-acetyl-D-mannosamine | cytosol | 5.1.3.14 | unknown gene | -
UACMAMAT: beta-1,4-N-acetylmannosaminyltransferase | UDP-N-acetyl-D-mannosamine + Undecaprenyl diphospho N-acetyl-glucosamine <=> N-Acetyl-beta-D-mannosaminyl-1,4-N-acetyl-D- glucosaminyldiphosphoundecaprenol + H+ + UDP | cytosol | - | unknown gene | -
UAG4E: UDP-N-Acetylglucosamine 4-Epimerase | UDP-N-acetyl-alpha-D-glucosamine(2-) <=> UDP-N-acetyl-D-galactosamine(2-) | cytosol | 5.1.3.2, 5.1.3.7 | g.1372.peg.2441 or g.1372.peg.1707 | -
UAGCVT_r: UDP-N-acetylglucosamine 1-carboxyvinyltransferase (EC 2.5.1.7) | Phosphoenolpyruvate + UDP-N-acetyl-alpha-D-glucosamine(2-) <=> phosphate + UDP-N-acetyl-3-O-(1-carboxyvinyl)-D-glucosamine | cytosol | 2.5.1.7 | g.1372.peg.1667 or g.1372.peg.1934 | -
AGDC: N-Acetylglucosamine-6-Phosphate Deacetylase | N-acetyl-D-glucosamine 6-phosphate(2-) + H2O => acetate + D-Glucosamine 6-phosphate | cytosol | 3.5.1.25 | g.1372.peg.577 or g.1372.peg.725 | -
G6PDA: Glucosamine-6-Phosphate Deaminase | D-Glucosamine 6-phosphate + H2O => D-Fructose 6-phosphate + Ammonium | cytosol | 3.5.99.6 | g.1372.peg.849 | -
GF6PTA: Glutamine-Fructose-6-Phosphate Transaminase | D-Fructose 6-phosphate + L-glutamine => D-Glucosamine 6-phosphate + L-glutamate(1-) | cytosol | 2.6.1.16 | 411483.3.peg.1348 | -
AMANAPEr: N-acetylmannosamine 6-phosphate epimerase | N-acetyl-D-mannosamine 6-phosphate(2-) <=> N-acetyl-D-glucosamine 6-phosphate(2-) | cytosol | 5.1.3.9 | g.1372.peg.807 | -
ACNML: N-Acetylneuraminate lyase | N-acetylneuraminate => N-acetyl-D-mannosamine + pyruvate | cytosol | 4.1.3.3 | g.1372.peg.684 or g.1372.peg.684 | -
AMANK: N-Acetyl-D-Mannosamine Kinase | N-acetyl-D-mannosamine + ATP => N-acetyl-D-mannosamine 6-phosphate(2-) + ADP + H+ | cytosol | 2.7.1.60 | - | -
UDPGALM: UDPgalactopyranose mutase | UDP-D-galactose(2-) => UDP-D-galacto-1,4-furanose | cytosol | 5.4.99.9 | g.1372.peg.2379 | -